Cardiolipin Biosynthesis CL(12:0/16:1(11Z)/20:1(11Z)/24:1(11Z)) (PW007386)

Organism: Saccharomyces cerevisiae S288C
Source: YMDB

Reactions of these enzymes among the pathway's metabolites
1. PA(12:0/16:1(11Z)) + Hydrogen Ion + Cytidine triphosphate => Pyrophosphate + CDP-DG(12:0/16:1(11Z)); enzyme: Phosphatidate cytidylyltransferase (CDS1), Phosphatidate cytidylyltransferase, mitochondrial (TAM41)
2. CDP-DG(12:0/16:1(11Z)) + Glycerol 3-phosphate => PGP(16:0/16:0) + Hydrogen Ion + Cytidine monophosphate; enzyme: CDP-diacylglycerol--glycerol-3-phosphate 3-phosphatidyltransferase (PGS1)
3. PGP(16:0/16:0) + water => phosphate + PG(16:0/16:0); enzyme: Phosphatidylglycerophosphatase GEP4, mitochondrial (GEP4)
4. PG(16:0/16:0) + CDP-DG(20:1(11Z)/24:1(11Z)) => Cytidine monophosphate + Hydrogen Ion + CL(12:0/16:1(11Z)/20:1(11Z)/24:1(11Z)); enzyme: Cardiolipin synthase (CRD1)
5. CL(12:0/16:1(11Z)/20:1(11Z)/24:1(11Z)) => 1-MLCL(0:0/16:0/16:0/16:0); enzyme: Cld1p (N1P9W4)
6. 2-MLCL(16:0/16:0/16:0/0:0) => CL(12:0/16:1(11Z)/20:1(11Z)/24:1(11Z)); enzyme: Taz1p (N1NWI7)

Proteins
Probable 1-acyl-sn-glycerol-3-phosphate acyltransferase (SLC1, YDL052C, P33333); Glycerol-3-phosphate O-acyltransferase 1 (GPT1, YBL011W, P32784); Glycerol-3-phosphate O-acyltransferase 2 (GPT2, YKR067W, P36148); Lysophospholipid acyltransferase (ALE1, YOR175C, Q08548); CDP-diacylglycerol--glycerol-3-phosphate 3-phosphatidyltransferase (PGS1, YCL004W, P25578); Phosphatidate cytidylyltransferase (CDS1, YBR029C, P38221); Cardiolipin synthase (CRD1, YDL142C, Q07560); Lipase 5 (TGL5, YOR081C, Q12043); Lipase 4 (TGL4, YKR089C, P36165); Phosphatidylglycerophosphatase GEP4, mitochondrial (GEP4, YHR100C, P38812); Taz1p (N1NWI7); Cld1p (N1P9W4); Mitochondrial distribution and morphology protein 35 (MDM35, YKL053C-A, O60200); Mitochondrial distribution and morphology protein 10 (MDM10, YAL010C, P18409); Maintenance of mitochondrial morphology protein 1 (MMM1, YLL006W, P41800); Mitochondrial distribution and morphology protein 34 (MDM34, YGL219C, P53083); Phosphatidate cytidylyltransferase, mitochondrial (TAM41, YGR046W, P53230); Protein UPS1, mitochondrial (UPS1, YLR193C, Q05776); Lysophosphatidic acid:oleoyl-CoA acyltransferase 1 (LOA1, YPR139C, Q06508); Mitochondrial distribution and morphology protein 12 (MDM12, YOL009C, Q92328)

Metabolites
Coenzyme A; Glycerol 3-phosphate; Pyrophosphate; LPA(16:0/0:0); Cytidine triphosphate; Palmityl-CoA; Dihydroxyacetone phosphate; Cytidine monophosphate; NADPH; NADP; hexadec-2-enoyl-CoA; palmitoyl-CoA; hydron; water; phosphate; PA(16:0/16:1(9Z)); CL(12:0/16:1(11Z)/20:1(11Z)/24:1(11Z)); 1-MLCL(0:0/16:0/16:0/16:0); 2-MLCL(16:0/16:0/16:0/0:0); CDP-DG(12:0/16:1(11Z)); CDP-DG(20:1(11Z)/24:1(11Z)); PA(12:0/16:1(11Z)); PGP(16:0/16:0); PG(16:0/16:0); Glycerone phosphate